One subsystem of blankName (saracardoso/Metabolic_Models), a genome-scale metabolic model of Homo sapiens: 55 reactions and 11 genes.

1. MAR02942, EC 6.2.1.3
   AMP + lauroyl-CoA + PPi -> ATP + CoA + lauric acid  (endoplasmic reticulum)
   Genes: ACSL4 or ACSBG1 or ACSL3 or ACSBG2 or SLC27A2 or ACSL1 or ACSL6 or ACSL5 or MEIKIN Closed in the default model.

2. MAR02943, EC 6.2.1.3
   AMP + PPi + tridecanoyl-CoA -> ATP + CoA + tridecylic acid  (endoplasmic reticulum)
   Genes: ACSL4 or ACSBG1 or ACSL3 or ACSBG2 or SLC27A2 or ACSL1 or ACSL6 or ACSL5 or MEIKIN Closed in the default model.

3. MAR02944, EC 6.2.1.3
   AMP + myristoyl-CoA + PPi -> ATP + CoA + myristic acid  (endoplasmic reticulum)
   Genes: ACSL4 or ACSBG1 or ACSL3 or ACSBG2 or SLC27A2 or ACSL1 or ACSL6 or ACSL5 or MEIKIN Closed in the default model.

4. MAR02945, EC 6.2.1.3
   5-tetradecenoyl-CoA + AMP + PPi -> ATP + CoA + physeteric acid  (endoplasmic reticulum)
   Genes: ACSL4 or ACSBG1 or ACSL3 or ACSBG2 or SLC27A2 or ACSL1 or ACSL6 or ACSL5 or MEIKIN Closed in the default model.

5. MAR02946, EC 6.2.1.3
   (9E)-tetradecenoic acid + ATP + CoA -> (9E)-tetradecenoyl-CoA + AMP + PPi  (endoplasmic reticulum)
   Genes: ACSL4 or ACSBG1 or ACSL3 or ACSBG2 or SLC27A2 or ACSL1 or ACSL6 or ACSL5 or MEIKIN Closed in the default model.

6. MAR02947, EC 6.2.1.3
   (7Z)-tetradecenoic acid + ATP + CoA -> (7Z)-tetradecenoyl-CoA + AMP + PPi  (endoplasmic reticulum)
   Genes: ACSL4 or ACSBG1 or ACSL3 or ACSBG2 or SLC27A2 or ACSL1 or ACSL6 or ACSL5 or MEIKIN Closed in the default model.

7. MAR02948, EC 6.2.1.3
   AMP + pentadecanoyl-CoA + PPi -> ATP + CoA + pentadecylic acid  (endoplasmic reticulum)
   Genes: ACSL4 or ACSBG1 or ACSL3 or ACSBG2 or SLC27A2 or ACSL1 or ACSL6 or ACSL5 or MEIKIN Closed in the default model.

8. MAR02949, EC 6.2.1.3
   AMP + palmitoyl-CoA + PPi -> ATP + CoA + palmitate  (endoplasmic reticulum)
   Genes: ACSL4 or ACSBG1 or ACSL3 or ACSBG2 or SLC27A2 or ACSL1 or ACSL6 or ACSL5 or MEIKIN
   Evidence: PMID 8584017, 10548543, 17379924, 17681178, 10548543 Closed in the default model.

9. MAR02951, EC 6.2.1.3
   7-hexadecenoyl-CoA + AMP + PPi -> 7-palmitoleic acid + ATP + CoA  (endoplasmic reticulum)
   Genes: ACSL4 or ACSBG1 or ACSL3 or ACSBG2 or SLC27A2 or ACSL1 or ACSL6 or ACSL5 or MEIKIN Closed in the default model.

10. MAR02952, EC 6.2.1.3
   AMP + palmitoleoyl-CoA + PPi <-> ATP + CoA + palmitolate  (endoplasmic reticulum)
   Genes: ACSL4 or ACSBG1 or ACSL3 or ACSBG2 or SLC27A2 or ACSL1 or ACSL6 or ACSL5 or MEIKIN
   Evidence: PMID 8584017, 9784915, 10479480

11. MAR02954, EC 6.2.1.3
   AMP + heptadecanoyl-CoA + PPi -> ATP + CoA + margaric acid  (endoplasmic reticulum)
   Genes: ACSL4 or ACSBG1 or ACSL3 or ACSBG2 or SLC27A2 or ACSL1 or ACSL6 or ACSL5 or MEIKIN Closed in the default model.

12. MAR02955, EC 6.2.1.3
   (10Z)-heptadecenoic acid + ATP + CoA -> (10Z)-heptadecenoyl-CoA + AMP + PPi  (endoplasmic reticulum)
   Genes: ACSL4 or ACSBG1 or ACSL3 or ACSBG2 or SLC27A2 or ACSL1 or ACSL6 or ACSL5 or MEIKIN Closed in the default model.

13. MAR02956, EC 6.2.1.3
   9-heptadecenoyl-CoA + AMP + PPi -> 9-heptadecylenic acid + ATP + CoA  (endoplasmic reticulum)
   Genes: ACSL4 or ACSBG1 or ACSL3 or ACSBG2 or SLC27A2 or ACSL1 or ACSL6 or ACSL5 or MEIKIN Closed in the default model.

14. MAR02957, EC 6.2.1.3
   AMP + PPi + stearoyl-CoA -> ATP + CoA + stearate  (endoplasmic reticulum)
   Genes: ACSL4 or ACSBG1 or ACOT2 or ACSL3 or ACSBG2 or SLC27A2 or ACSL1 or ACSL6 or ACOT4 or ACSL5 or MEIKIN
   Evidence: PMID 8584017 Closed in the default model.

15. MAR02959, EC 6.2.1.3
   ATP + CoA + oleate -> AMP + oleoyl-CoA + PPi  (endoplasmic reticulum)
   Genes: ACSL4 or ACSBG1 or ACSL3 or ACSBG2 or SLC27A2 or ACSL1 or ACSL6 or ACSL5 or MEIKIN
   Evidence: PMID 8584017 Closed in the default model.

16. MAR02961, EC 6.2.1.3
   (9E)-octadecenoyl-CoA + AMP + PPi -> ATP + CoA + elaidate  (endoplasmic reticulum)
   Genes: ACSL4 or ACSBG1 or ACSL3 or ACSBG2 or SLC27A2 or ACSL1 or ACSL6 or ACSL5 or MEIKIN Closed in the default model.

17. MAR02962, EC 6.2.1.3
   (13Z)-octadecenoic acid + ATP + CoA -> (13Z)-octadecenoyl-CoA + AMP + PPi  (endoplasmic reticulum)
   Genes: ACSL4 or ACSBG1 or ACSL3 or ACSBG2 or SLC27A2 or ACSL1 or ACSL6 or ACSL5 or MEIKIN Closed in the default model.

18. MAR02963, EC 6.2.1.3
   AMP + cis-vaccenoyl-CoA + PPi -> ATP + cis-vaccenic acid + CoA  (endoplasmic reticulum)
   Genes: ACSL4 or ACSBG1 or ACSL3 or ACSBG2 or SLC27A2 or ACSL1 or ACSL6 or ACSL5 or MEIKIN Closed in the default model.

19. MAR02964, EC 6.2.1.3
   (6Z,9Z)-octadecadienoic acid + ATP + CoA -> (6Z,9Z)-octadecadienoyl-CoA + AMP + PPi  (endoplasmic reticulum)
   Genes: ACSL4 or ACSBG1 or ACSL3 or ACSBG2 or SLC27A2 or ACSL1 or ACSL6 or ACSL5 or MEIKIN Closed in the default model.

20. MAR02965, EC 6.2.1.3
   AMP + nonadecanoyl-CoA + PPi -> ATP + CoA + nonadecylic acid  (endoplasmic reticulum)
   Genes: ACSL4 or ACSBG1 or ACSL3 or ACSBG2 or SLC27A2 or ACSL1 or ACSL6 or ACSL5 or MEIKIN Closed in the default model.

21. MAR02966, EC 6.2.1.3
   AMP + eicosanoyl-CoA + PPi -> ATP + CoA + eicosanoate  (endoplasmic reticulum)
   Genes: ACSL4 or ACSBG1 or ACSL3 or ACSBG2 or SLC27A2 or ACSL1 or ACSL6 or ACSL5 or MEIKIN Closed in the default model.

22. MAR02967, EC 6.2.1.3
   (11Z)-eicosenoyl-CoA + AMP + PPi -> ATP + cis-gondoic acid + CoA  (endoplasmic reticulum)
   Genes: ACSL4 or ACSBG1 or ACSL3 or ACSBG2 or SLC27A2 or ACSL1 or ACSL6 or ACSL5 or MEIKIN Closed in the default model.

23. MAR02968, EC 6.2.1.3
   (13Z)-eicosenoic acid + ATP + CoA -> (13Z)-eicosenoyl-CoA + AMP + PPi  (endoplasmic reticulum)
   Genes: ACSL4 or ACSBG1 or ACSL3 or ACSBG2 or SLC27A2 or ACSL1 or ACSL6 or ACSL5 or MEIKIN Closed in the default model.

24. MAR02969, EC 6.2.1.3
   9-eicosenoic acid + ATP + CoA -> 9-eicosenoyl-CoA + AMP + PPi  (endoplasmic reticulum)
   Genes: ACSL4 or ACSBG1 or ACSL3 or ACSBG2 or SLC27A2 or ACSL1 or ACSL6 or ACSL5 or MEIKIN Closed in the default model.

25. MAR02970, EC 6.2.1.3
   (8Z,11Z)-eicosadienoyl-CoA + AMP + PPi -> 8,11-eicosadienoic acid + ATP + CoA  (endoplasmic reticulum)
   Genes: ACSL4 or ACSBG1 or ACSL3 or ACSBG2 or SLC27A2 or ACSL1 or ACSL6 or ACSL5 or MEIKIN Closed in the default model.

26. MAR02971, EC 6.2.1.3
   (5Z,8Z,11Z)-eicosatrienoyl-CoA + AMP + PPi -> ATP + CoA + mead acid  (endoplasmic reticulum)
   Genes: ACSL4 or ACSBG1 or ACSL3 or ACSBG2 or SLC27A2 or ACSL1 or ACSL6 or ACSL5 or MEIKIN Closed in the default model.

27. MAR02972, EC 6.2.1.3
   AMP + heneicosanoyl-CoA + PPi -> ATP + CoA + henicosanoic acid  (endoplasmic reticulum)
   Genes: ACSL4 or ACSBG1 or ACSL3 or ACSBG2 or SLC27A2 or ACSL1 or ACSL6 or ACSL5 or MEIKIN Closed in the default model.

28. MAR02973, EC 6.2.1.3
   AMP + docosanoyl-CoA + PPi -> ATP + behenic acid + CoA  (endoplasmic reticulum)
   Genes: ACSL4 or ACSBG1 or ACSL3 or ACSBG2 or SLC27A2 or ACSL1 or ACSL6 or ACSL5 or MEIKIN Closed in the default model.

29. MAR02974, EC 6.2.1.3
   (13Z)-docosenoyl-CoA + AMP + PPi -> ATP + cis-erucic acid + CoA  (endoplasmic reticulum)
   Genes: ACSL4 or ACSBG1 or ACSL3 or ACSBG2 or SLC27A2 or ACSL1 or ACSL6 or ACSL5 or MEIKIN Closed in the default model.

30. MAR02975, EC 6.2.1.3
   (11Z)-docosenoyl-CoA + AMP + PPi -> ATP + cis-cetoleic acid + CoA  (endoplasmic reticulum)
   Genes: ACSL4 or ACSBG1 or ACSL3 or ACSBG2 or SLC27A2 or ACSL1 or ACSL6 or ACSL5 or MEIKIN Closed in the default model.

31. MAR02976, EC 6.2.1.3
   AMP + PPi + tricosanoyl-CoA -> ATP + CoA + tricosanoic acid  (endoplasmic reticulum)
   Genes: ACSL4 or ACSBG1 or ACSL3 or ACSBG2 or SLC27A2 or ACSL1 or ACSL6 or ACSL5 or MEIKIN Closed in the default model.

32. MAR02977, EC 6.2.1.3
   AMP + PPi + tetracosanoyl-CoA -> ATP + CoA + lignocerate  (endoplasmic reticulum)
   Genes: ACSL4 or ACSBG1 or ACSL3 or ACSBG2 or SLC27A2 or ACSL1 or ACSL6 or ACSL5 or MEIKIN Closed in the default model.

33. MAR02978, EC 6.2.1.3
   (15Z)-tetracosenoyl-CoA + AMP + PPi -> ATP + CoA + nervonic acid  (endoplasmic reticulum)
   Genes: ACSL4 or ACSBG1 or ACSL3 or ACSBG2 or SLC27A2 or ACSL1 or ACSL6 or ACSL5 or MEIKIN Closed in the default model.

34. MAR02979, EC 6.2.1.3
   AMP + hexacosanoyl-CoA + PPi -> ATP + cerotic acid + CoA  (endoplasmic reticulum)
   Genes: ACSL4 or ACSBG1 or ACSL3 or ACSBG2 or SLC27A2 or ACSL1 or ACSL6 or ACSL5 or MEIKIN Closed in the default model.

35. MAR02980, EC 6.2.1.3
   AMP + hexacosenoyl-CoA + PPi -> ATP + CoA + ximenic acid  (endoplasmic reticulum)
   Genes: ACSL4 or ACSBG1 or ACSL3 or ACSBG2 or SLC27A2 or ACSL1 or ACSL6 or ACSL5 or MEIKIN Closed in the default model.

36. MAR02981, EC 6.2.1.3
   AMP + linolenoyl-CoA + PPi -> ATP + CoA + linolenate  (endoplasmic reticulum)
   Genes: ACSL4 or ACSBG1 or ACSL3 or ACSBG2 or SLC27A2 or ACSL1 or ACSL6 or ACSL5 or MEIKIN Closed in the default model.

37. MAR02982, EC 6.2.1.3
   (6Z,9Z,12Z,15Z)-octadecatetraenoyl-CoA + AMP + PPi <-> ATP + CoA + stearidonic acid  (endoplasmic reticulum)
   Genes: ACSL4 or ACSBG1 or ACSL3 or ACSBG2 or SLC27A2 or ACSL1 or ACSL6 or ACSL5 or MEIKIN

38. MAR02983, EC 6.2.1.3
   (8Z,11Z,14Z,17Z)-eicosatetraenoyl-CoA + AMP + PPi -> ATP + CoA + omega-3-arachidonic acid  (endoplasmic reticulum)
   Genes: ACSL4 or ACSBG1 or ACSL3 or ACSBG2 or SLC27A2 or ACSL1 or ACSL6 or ACSL5 or MEIKIN Closed in the default model.

39. MAR02984, EC 6.2.1.3
   (5Z,8Z,11Z,14Z,17Z)-eicosapentaenoyl-CoA + AMP + PPi <-> ATP + CoA + EPA  (endoplasmic reticulum)
   Genes: ACSL4 or ACSBG1 or ACSL3 or ACSBG2 or SLC27A2 or ACSL1 or ACSL6 or ACSL5 or MEIKIN
   Evidence: PMID 10479480, 9784915, 10479480, 9784915

40. MAR02985, EC 6.2.1.3
   (7Z,10Z,13Z,16Z,19Z)-docosapentaenoyl-CoA + AMP + PPi -> ATP + CoA + DPA  (endoplasmic reticulum)
   Genes: ACSL4 or ACSBG1 or ACSL3 or ACSBG2 or SLC27A2 or ACSL1 or ACSL6 or ACSL5 or MEIKIN Closed in the default model.

41. MAR02986, EC 6.2.1.3
   (9Z,12Z,15Z,18Z,21Z)-TPA + ATP + CoA -> (9Z,12Z,15Z,18Z,21Z)-tetracosapentaenoyl-CoA + AMP + PPi  (endoplasmic reticulum)
   Genes: ACSL4 or ACSBG1 or ACSL3 or ACSBG2 or SLC27A2 or ACSL1 or ACSL6 or ACSL5 or MEIKIN Closed in the default model.

42. MAR02987, EC 6.2.1.3
   (6Z,9Z,12Z,15Z,18Z,21Z)-THA + ATP + CoA -> (6Z,9Z,12Z,15Z,18Z,21Z)-tetracosahexaenoyl-CoA + AMP + PPi  (endoplasmic reticulum)
   Genes: ACSL4 or ACSBG1 or ACSL3 or ACSBG2 or SLC27A2 or ACSL1 or ACSL6 or ACSL5 or MEIKIN
   Evidence: PMID 9784915, 9784915 Closed in the default model.

43. MAR02988, EC 6.2.1.3
   (4Z,7Z,10Z,13Z,16Z,19Z)-docosahexaenoyl-CoA + AMP + PPi -> ATP + CoA + DHA  (endoplasmic reticulum)
   Genes: ACSL4 or ACSBG1 or ACSL3 or ACSBG2 or SLC27A2 or ACSL1 or ACSL6 or ACSL5 or MEIKIN Closed in the default model.

44. MAR02989, EC 6.2.1.3
   (11Z,14Z,17Z)-eicosatrienoic acid + ATP + CoA -> (11Z,14Z,17Z)-eicosatrienoyl-CoA + AMP + PPi  (endoplasmic reticulum)
   Genes: ACSL4 or ACSBG1 or ACSL3 or ACSBG2 or SLC27A2 or ACSL1 or ACSL6 or ACSL5 or MEIKIN Closed in the default model.

45. MAR02990, EC 6.2.1.3
   13,16,19-docosatrienoic acid + ATP + CoA -> 13,16,19-docosatrienoyl-CoA + AMP + PPi  (endoplasmic reticulum)
   Genes: ACSL4 or ACSBG1 or ACSL3 or ACSBG2 or SLC27A2 or ACSL1 or ACSL6 or ACSL5 or MEIKIN Closed in the default model.

46. MAR02991, EC 6.2.1.3
   AMP + linoleoyl-CoA + PPi <-> ATP + CoA + linoleate  (endoplasmic reticulum)
   Genes: ACSL4 or ACSBG1 or ACSL3 or ACSBG2 or SLC27A2 or ACSL1 or ACSL6 or ACSL5 or MEIKIN
   Evidence: PMID 8584017

47. MAR02992, EC 6.2.1.3
   AMP + gamma-linolenoyl-CoA + PPi -> ATP + CoA + gamma-linolenate  (endoplasmic reticulum)
   Genes: ACSL4 or ACSBG1 or ACSL3 or ACSBG2 or SLC27A2 or ACSL1 or ACSL6 or ACSL5 or MEIKIN
   Evidence: PMID 8584017 Closed in the default model.

48. MAR02994, EC 6.2.1.3
   AMP + dihomo-gamma-linolenoyl-CoA + PPi <-> ATP + CoA + dihomo-gamma-linolenate  (endoplasmic reticulum)
   Genes: ACSL4 or ACSBG1 or ACSL3 or ACSBG2 or SLC27A2 or ACSL1 or ACSL6 or ACSL5 or MEIKIN

49. MAR02996, EC 6.2.1.3
   AMP + arachidonyl-CoA + PPi <-> arachidonate + ATP + CoA  (endoplasmic reticulum)
   Genes: ACSL4 or ACSBG1 or ACSL3 or ACSBG2 or SLC27A2 or ACSL1 or ACSL6 or ACSL5 or MEIKIN
   Evidence: PMID 8584017, 12525535, 11889465

50. MAR02998, EC 6.2.1.3
   (7Z,10Z,13Z,16Z)-docosatetraenoyl-CoA + AMP + PPi -> adrenic acid + ATP + CoA  (endoplasmic reticulum)
   Genes: ACSL4 or ACSBG1 or ACSL3 or ACSBG2 or SLC27A2 or ACSL1 or ACSL6 or ACSL5 or MEIKIN Closed in the default model.

51. MAR02999, EC 6.2.1.3
   (9Z,12Z,15Z,18Z)-TTA + ATP + CoA -> (9Z,12Z,15Z,18Z)-tetracosatetraenoyl-CoA + AMP + PPi  (endoplasmic reticulum)
   Genes: ACSL4 or ACSBG1 or ACSL3 or ACSBG2 or SLC27A2 or ACSL1 or ACSL6 or ACSL5 or MEIKIN Closed in the default model.

52. MAR03000, EC 6.2.1.3
   (6Z,9Z,12Z,15Z,18Z)-TPA + ATP + CoA -> (6Z,9Z,12Z,15Z,18Z)-tetracosapentaenoyl-CoA + AMP + PPi  (endoplasmic reticulum)
   Genes: ACSL4 or ACSBG1 or ACSL3 or ACSBG2 or SLC27A2 or ACSL1 or ACSL6 or ACSL5 or MEIKIN
   Evidence: PMID 10479480, 9784915, 10479480, 9784915 Closed in the default model.

53. MAR03001, EC 6.2.1.3
   (4Z,7Z,10Z,13Z,16Z)-DPA + ATP + CoA -> (4Z,7Z,10Z,13Z,16Z)-docosapentaenoyl-CoA + AMP + PPi  (endoplasmic reticulum)
   Genes: ACSL4 or ACSBG1 or ACSL3 or ACSBG2 or SLC27A2 or ACSL1 or ACSL6 or ACSL5 or MEIKIN Closed in the default model.

54. MAR03002, EC 6.2.1.3
   (11Z,14Z)-eicosadienoic acid + ATP + CoA -> (11Z,14Z)-eicosadienoyl-CoA + AMP + PPi  (endoplasmic reticulum)
   Genes: ACSL4 or ACSBG1 or ACSL3 or ACSBG2 or SLC27A2 or ACSL1 or ACSL6 or ACSL5 or MEIKIN Closed in the default model.

55. MAR03003, EC 6.2.1.3
   (13Z,16Z)-docosadienoic acid + ATP + CoA -> (13Z,16Z)-docosadienoyl-CoA + AMP + PPi  (endoplasmic reticulum)
   Genes: ACSL4 or ACSBG1 or ACSL3 or ACSBG2 or SLC27A2 or ACSL1 or ACSL6 or ACSL5 or MEIKIN Closed in the default model.

Genes: ACSL4, ACSBG1, ACSL3, ACSBG2, SLC27A2, ACSL1, ACSL6, ACSL5, MEIKIN, ACOT2, ACOT4

Subsystem: Fatty acid activation (endoplasmic reticular)